Fatty acid oxidation in Helicobacter pylori GAM265BSii
Subsystem of AGORA2 Helicobacter pylori GAM265BSii, a genome-scale metabolic model of Helicobacter pylori GAM265BSii, version 2.01. It holds 9 reactions and 7 genes.
Reactions are grouped by the subsystem they have in other AGORA2 strains.

1. acetyl-CoA C-acyltransferase (butanoyl-CoA) (r), EC 2.3.1.16
   Acetyl-CoA + Butanoyl-CoA ⇌ 3-Oxohexanoyl-CoA + CoA  (cytoplasm)
   Genes: HMPREF1421_RS03300 or WP_001957701.1 or HMPREF1421_RS03300

2. acetyl-CoA C-acyltransferase (hexanoyl-CoA) (r), EC 2.3.1.16
   Acetyl-CoA + Hexanoyl-CoA (n-C6:0CoA) ⇌ 3-Oxooctanoyl-CoA + CoA  (cytoplasm)
   Genes: HMPREF1421_RS03300

3. acetyl-CoA C-acyltransferase (octanoyl-CoA) (r), EC 2.3.1.16
   Acetyl-CoA + Octanoyl-CoA (n-C8:0CoA) ⇌ 3-Oxodecanoyl-CoA + CoA  (cytoplasm)
   Genes: HMPREF1421_RS03300

4. acetyl-CoA C-acyltransferase (decanoyl-CoA) (r), EC 2.3.1.16
   Acetyl-CoA + Decanoyl-CoA (n-C10:0CoA) ⇌ 3-Oxododecanoyl-CoA + CoA  (cytoplasm)
   Genes: HMPREF1421_RS03300

5. acetyl-CoA C-acyltransferase (dodecanoyl-CoA) (r), EC 2.3.1.16
   Acetyl-CoA + Dodecanoyl-CoA (n-C12:0CoA) ⇌ 3-Oxotetradecanoyl-CoA + CoA  (cytoplasm)
   Genes: HMPREF1421_RS03300

6. acetyl-CoA C-acyltransferase (tetradecanoyl-CoA) (r), EC 2.3.1.16
   Acetyl-CoA + Tetradecanoyl-CoA (n-C14:0CoA) ⇌ 3-oxopalmitoyl-CoA(4-) + CoA  (cytoplasm)
   Genes: HMPREF1421_RS03300

7. O-Acylcarnitine acylhydrolase
   H2O + O-Acylcarnitine ⇌ R total + L-Carnitine + H+  (cytoplasm)
   Genes: WP_001957712.1

8. Acetyl Coenzyme A Acp Transacylase, EC 2.3.1.38
   acyl carrier protein + Acetyl-CoA ⇌ Acetyl-ACP + CoA  (cytoplasm)
   Genes: HMPREF1421_RS09785 and HMPREF1421_RS09225

9. Palmitoyl-CoA:retinol O-acyltransferase
   O2 + Palmitoyl-CoA (n-C16:0CoA) + All-trans-Retinol → Retinyl Palmitate + CoA + H2O  (cytoplasm)
   Genes: WP_025452771.1 or HMPREF1421_RS05835

Genes: HMPREF1421_RS03300, WP_001957701.1, WP_001957712.1, HMPREF1421_RS09785, HMPREF1421_RS09225, WP_025452771.1, HMPREF1421_RS05835